MetaCyc:L-glutamine degradation I in an organism or community that the file does not name
Subsystem of Model Exported from COBRA Toolbox (emilpaulitz/PCM), a genome-scale metabolic model of an organism or community that the file does not name. It holds 4 reactions and 4 genes.

1. L-glutamine amidohydrolase, EC 1.4.7.1, 2.6.1.85, 6.3.4.2, 6.3.5.5
   H2O, water + Glutamine => Glutamate + Ammonia  (chloroplast)
   Genes: ATN13_2G28130

2. L-glutamine amidohydrolase, EC 1.4.7.1, 2.6.1.85, 6.3.4.2, 6.3.5.5
   H2O, water + Glutamine => Glutamate + Ammonia  (chloroplast)
   Genes: ATN13_2G40270

3. L-glutamine amidohydrolase, EC 1.4.7.1, 2.6.1.85, 6.3.4.2, 6.3.5.5
   H2O, water + Glutamine => Glutamate + Ammonia  (chloroplast)
   Genes: ATN13_5G13020

4. L-glutamine amidohydrolase, EC 1.4.7.1, 2.6.1.85, 6.3.4.2, 6.3.5.5
   H2O, water + Glutamine => Glutamate + Ammonia  (chloroplast)
   Genes: ATN13_5G52560

Genes: ATN13_2G28130, ATN13_2G40270, ATN13_5G13020, ATN13_5G52560